Cardiolipin Biosynthesis CL(i-16:0/17:0/18:0/24:0) (PW323573)

Organism: Mus musculus
Category: Metabolic
Propagated by homology from PW239574

Summary:
Cardiolipin (CL) is an important component of the inner mitochondrial membrane where it constitutes about 20% of the total lipid composition. It is essential for the optimal function of numerous enzymes that are involved in mitochondrial energy metabolism (Wikipedia). Cardiolipin biosynthesis occurs mainly in the mitochondria, but there also exists an alternative synthesis route for CDP-diacylglycerol that takes place in the endoplasmic reticulum. This second route may supplement this pathway. All membrane-localized enzymes are coloured dark green in the image. First, dihydroxyacetone phosphate (or glycerone phosphate) from glycolysis is used by the cytosolic enzyme glycerol-3-phosphate dehydrogenase [NAD(+)] to synthesize sn-glycerol 3-phosphate. Second, the mitochondrial outer membrane enzyme glycerol-3-phosphate acyltransferase esterifies an acyl-group to the sn-1 position of sn-glycerol 3-phosphate to form 1-acyl-sn-glycerol 3-phosphate (lysophosphatidic acid or LPA). Third, the enzyme 1-acyl-sn-glycerol-3-phosphate acyltransferase converts LPA into phosphatidic acid (PA or 1,2-diacyl-sn-glycerol 3-phosphate) by esterifying an acyl-group to the sn-2 position of the glycerol backbone. PA is then transferred to the inner mitochondrial membrane to continue cardiolipin synthesis. Fourth, magnesium-dependent phosphatidate cytidylyltransferase catalyzes the conversion of PA into CDP-diacylglycerol. Fifth, CDP-diacylglycerol--glycerol-3-phosphate 3-phosphatidyltransferase synthesizes phosphatidylglycerophosphate (PGP). Sixth, phosphatidylglycerophosphatase and protein-tyrosine phosphatase dephosphorylates PGP to form phosphatidylglycerol (PG). Last, cardiolipin synthase catalyzes the synthesis of cardiolipin by transferring a phosphatidyl group from a second CDP-diacylglycerol to PG. It requires a divalent metal cation cofactor.

Reactions among these elements:
1. Dihydroxyacetone phosphate + NADH => Glycerol 3-phosphate + NAD; catalyst: Glycerol-3-phosphate dehydrogenase [NAD(+)], cytoplasmic (Gpd1)

Proteins:
Glycerol-3-phosphate dehydrogenase [NAD(+)], cytoplasmic (Gpd1, P13707); Glycerol-3-phosphate dehydrogenase [NAD(+)], cytoplasmic (Gpd1, Q5DTS5); 1-Acyl-sn-glycerol-3-phosphate acyltransferase epsilon (Agpat5, Q9D1E8); 1-acyl-sn-glycerol-3-phosphate acyltransferase epsilon (Agpat5, Q8CGN6); Phosphatidate cytidylyltransferase 2 (Cds2, Q99L43); Phosphatidate cytidylyltransferase 2 (Cds2, Q6NSU1); CDP-diacylglycerol--glycerol-3-phosphate 3-phosphatidyltransferase, mitochondrial (Pgs1, Q8BHF7); CDP-diacylglycerol--glycerol-3-phosphate 3-phosphatidyltransferase, mitochondrial (Pgs1, Q8R4R7); Phosphatidylglycerophosphatase and protein-tyrosine phosphatase 1 (Ptpmt1, Q66GT5); Phosphatidylglycerophosphatase and protein-tyrosine phosphatase 1 (Ptpmt1, Q9D622); Glycerol-3-phosphate acyltransferase; Cardiolipin synthase

Genes in the diagram:
Gpam, Crls1

Metabolites:
CDP-DG(18:0/24:0); Coenzyme A; Cytidine monophosphate; Cytidine triphosphate; Dihydroxyacetone phosphate; Glycerol 3-phosphate; Heptadecanoyl-CoA; Hydrogen Ion; Isohexadecanoyl-CoA; NAD; NADH; PG(16:0/16:0); Phosphate; Pyrophosphate; Water